One subsystem of AGORA2 Staphylococcus aureus M1275, a genome-scale metabolic model of Staphylococcus aureus M1275, version 2.01: 9 reactions and 14 genes.

reaction | equation | compartment | EC | gene rule | PMID
Acetyl Coenzyme A C-Acetyltransferase | 2 Acetyl-CoA <=> Acetoacetyl-CoA + CoA | cytosol | 2.3.1.9 | (WWI_RS05570 or WWI_RS06940 or WWI_RS04975) or (WWI_RS06940 or WWI_RS05570) | -
anthranilate synthase | chorismate + L-glutamine => anthranilate + L-glutamate + H+ + Pyruvate | cytosol | 4.1.3.27 | 1169272.3.1316_1.peg or 1169272.3.1317_2.peg | -
anthranilate phosphoribosyltransferase | anthranilate + 5-Phospho-alpha-D-ribose 1-diphosphate => Diphosphate + N-(5-Phospho-D-ribosyl)anthranilate | cytosol | 2.4.2.18 | 1169272.3.1318_5.peg | -
phosphoribosylanthranilate isomerase | N-(5-Phospho-D-ribosyl)anthranilate <=> 1-(2-Carboxyphenylamino)-1-deoxy-D-ribulose 5-phosphate | cytosol | 5.3.1.24 | 1169272.3.1320_6.peg | -
indole-3-glycerol-phosphate synthase | 1-(2-Carboxyphenylamino)-1-deoxy-D-ribulose 5-phosphate + H+ => C-(3-Indolyl)-glycerol 3-phosphate + CO2 + H2O | cytosol | 4.1.1.48 | 1169272.3.1319_9.peg | -
tryptophan synthase (indoleglycerol phosphate) | C-(3-Indolyl)-glycerol 3-phosphate + L-serine => Glyceraldehyde 3-phosphate + H2O + L-tryptophan | cytosol | 4.2.1.20 | 1169272.3.1321_11.peg or 1169272.3.1322_10.peg | -
(1S,2R)-1-C-(indol-3-yl)glycerol 3-phosphate | C-(3-Indolyl)-glycerol 3-phosphate <=> Glyceraldehyde 3-phosphate + Indole | cytosol | 4.2.1.20 | WWI_RS10750 and WWI_RS10745 | -
tryptophan synthase (indole) | Indole + L-serine => H2O + L-tryptophan | cytosol | 4.2.1.122, 4.2.1.20 | WWI_RS10750 and WWI_RS10745 | -
anthranilate synthase 2 | chorismate + Ammonium => anthranilate + H2O + H+ + Pyruvate | cytosol | 4.1.3.27 | WWI_RS10725 and WWI_RS10720 | -

Subsystem: Tryptophan metabolism